A KEGG organism pathway
Organism: Salmonella sp. SSDFZ69 (Prokaryotes > Bacteria > Enterobacteria > Salmonella) (part 9 of 9)
Genes are placed on KEGG's reference pathway by orthology. The organism may not use every step.

Further reactions:
O-Acetyl-L-homoserine <=> L-Homoserine. Acetyl-CoA + L-Homoserine <=> CoA + O-Acetyl-L-homoserine (R01776, EC 2.3.1.31). Catalysed by homoserine O-succinyltransferase/O-acetyltransferase: EOS98_21420.
Quinate <=> 3-Dehydroquinate. Quinate + NAD+ <=> 3-Dehydroquinate + NADH + H+ (R01872, EC 1.1.1.282). Catalysed by quinate/shikimate dehydrogenase: EOS98_12675.
Glutathionylspermidine <=> Spermidine + Glutathione. ATP + Glutathione + Spermidine <=> ADP + Orthophosphate + Glutathionylspermidine (R01917, EC 6.3.1.8). Catalysed by glutathionylspermidine amidase/synthetase: EOS98_03620.
Glutathionylspermidine <=> Spermidine + Glutathione. Glutathionylspermidine + H2O <=> Glutathione + Spermidine (R01918, EC 3.5.1.78). Catalysed by glutathionylspermidine amidase/synthetase: EOS98_03620.
O-Acetyl-L-homoserine <=> L-Homocysteine. O-Acetyl-L-homoserine + Thiosulfate + Thioredoxin + H+ <=> L-Homocysteine + Sulfite + Thioredoxin disulfide + Acetate (R02026). Catalysed by cystathionine gamma-synthase: EOS98_21810.
Mannitol <=> D-Mannitol 1-phosphate. D-Mannitol 1-phosphate + H2O <=> Mannitol + Orthophosphate (R02167, EC 3.1.3.22). Catalysed by mannitol-1-/sugar-/sorbitol-6-phosphatase: EOS98_07355; mannitol-1-/sugar-/sorbitol-6-/2-deoxyglucose-6-phosphatase: hxpB (EOS98_12855).
D-Mannitol 1-phosphate <=> D-Fructose 6-phosphate. D-Mannitol 1-phosphate + NAD+ <=> D-Fructose 6-phosphate + NADH + H+ (R00758, EC 1.1.1.17). Catalysed by mannitol-1-phosphate 5-dehydrogenase: EOS98_00805.
Propane-1,2-diol <=> (S)-Lactaldehyde. Propane-1,2-diol + NAD+ <=> (S)-Lactaldehyde + NADH + H+ (R02257, EC 1.1.1.77). Catalysed by lactaldehyde reductase: EOS98_04565.
(S)-Lactaldehyde <=> Methylglyoxal. (S)-Lactaldehyde + NAD+ <=> Methylglyoxal + NADH + H+ (R10715, EC 1.1.1.6). Catalysed by glycerol dehydrogenase: EOS98_21765.
Arachidonate <=> Phosphatidylcholine. Phosphatidylcholine + H2O <=> 1-Acyl-sn-glycero-3-phosphocholine + Arachidonate (R01317, EC 3.1.1.4). Catalysed by phospholipase A1/A2: EOS98_22545.
Nicotinamide-beta-riboside <=> Nicotinamide. Nicotinamide-beta-riboside + Orthophosphate <=> Nicotinamide + alpha-D-Ribose 1-phosphate (R02294, EC 2.4.2.1). Catalysed by purine-nucleoside phosphorylase: xapA; purine-nucleoside phosphorylase: deoD.
Nicotinamide-beta-riboside <=> Nicotinamide D-ribonucleotide. Nicotinamide D-ribonucleotide + H2O <=> Nicotinamide-beta-riboside + Orthophosphate (R02323, EC 3.1.3.5). Catalysed by 5'-nucleotidase: EOS98_15715; 5'/3'-nucleotidase: surE; 5'-nucleotidase / UDP-sugar diphosphatase: EOS98_16625.
Nicotinamide D-ribonucleotide <=> NAD+. NAD+ + H2O <=> AMP + Nicotinamide D-ribonucleotide (R00103, EC 3.6.1.22, 3.6.1.9). Catalysed by NAD+ diphosphatase: EOS98_21500; nucleoside triphosphate diphosphatase: EOS98_04715.
Nicotinamide D-ribonucleotide <=> NAD+. ATP + Nicotinamide D-ribonucleotide <=> Diphosphate + NAD+ (R00137, EC 2.7.7.1, 2.7.7.18). Catalysed by nicotinate-nucleotide adenylyltransferase: EOS98_15895; HTH-type transcriptional regulator, transcriptional repressor of NAD biosynthesis genes: nadR.
Nicotinamide D-ribonucleotide <=> Nicotinate D-ribonucleotide. Nicotinamide D-ribonucleotide + H2O <=> Nicotinate D-ribonucleotide + Ammonia (R02322, EC 3.5.1.42). Catalysed by nicotinamide-nucleotide amidase: EOS98_05360.
Nicotinamide-beta-riboside <=> Nicotinamide D-ribonucleotide. ATP + Nicotinamide-beta-riboside <=> ADP + Nicotinamide D-ribonucleotide (R02324, EC 2.7.1.22). Catalysed by HTH-type transcriptional regulator, transcriptional repressor of NAD biosynthesis genes: nadR.
Propane-1,2-diol <=> Propanal. Propane-1,2-diol <=> Propanal + H2O (R02376, EC 4.2.1.28). Catalysed by propanediol dehydratase large subunit: EOS98_08810; propanediol dehydratase medium subunit: EOS98_08805; propanediol dehydratase small subunit: EOS98_08800.
Propane-1-ol <=> Propanal. Propane-1-ol + NAD+ <=> Propanal + NADH + H+ (R02377, EC 1.1.1.202). Catalysed by 1-propanol dehydrogenase: EOS98_08750.
L-Rhamnose <=> L-Rhamnulose (R02437, EC 5.3.1.14). Catalysed by L-rhamnose isomerase: rhaA (EOS98_22080).
L-Rhamnulose <=> L-Rhamnulose 1-phosphate. ATP + L-Rhamnulose <=> ADP + L-Rhamnulose 1-phosphate (R03014, EC 2.7.1.5). Catalysed by rhamnulokinase: EOS98_22075.
L-Rhamnulose 1-phosphate <=> Glycerone phosphate. L-Rhamnulose 1-phosphate <=> Glycerone phosphate + (S)-Lactaldehyde (R02263, EC 4.1.2.19). Catalysed by rhamnulose-1-phosphate aldolase: EOS98_22085.
Deoxycytidine <=> Deoxyuridine. Deoxycytidine + H2O <=> Deoxyuridine + Ammonia (R02485, EC 3.5.4.5). Catalysed by cytidine deaminase: EOS98_08050.
Deoxyuridine <=> dUMP. ATP + Deoxyuridine <=> ADP + dUMP (R02099, EC 2.7.1.21). Catalysed by thymidine kinase: EOS98_10495.
Deoxyuridine <=> dUMP. dUMP + H2O <=> Deoxyuridine + Orthophosphate (R02102, EC 3.1.3.5, 3.1.3.89, 3.1.3.-). Catalysed by 5'-nucleotidase: EOS98_15715; 5'/3'-nucleotidase: surE; 5'-deoxynucleotidase: EOS98_07370; pyrimidine 5'-nucleotidase: EOS98_19455; 5'-nucleotidase / UDP-sugar diphosphatase: EOS98_16625.
Deoxyuridine <=> Uracil. Deoxyuridine + Orthophosphate <=> Uracil + 2-Deoxy-D-ribose 1-phosphate (R02484, EC 2.4.2.3, 2.4.2.4, 2.4.2.1). Catalysed by uridine phosphorylase: EOS98_22485, EOS98_22785; thymidine phosphorylase: deoA; purine-nucleoside phosphorylase: xapA; purine-nucleoside phosphorylase: deoD.
(R)-Lactaldehyde <=> Methylglyoxal. (R)-Lactaldehyde + NAD+ <=> Methylglyoxal + NADH + H+ (R02527, EC 1.1.1.79). Catalysed by glyoxylate/hydroxypyruvate reductase: ghrA.
(R)-S-Lactoylglutathione <=> Methylglyoxal. (R)-S-Lactoylglutathione <=> Glutathione + Methylglyoxal (R02530, EC 4.4.1.5). Catalysed by lactoylglutathione lyase: EOS98_12285.
Mannitol <=> D-Mannitol 1-phosphate. Protein N(pi)-phospho-L-histidine + Mannitol <=> Protein histidine + D-Mannitol 1-phosphate (R02704, EC 2.7.1.197). Catalysed by mannitol PTS system EIICBA or EIICB component: EOS98_00810.
beta-D-Fructose 6-phosphate <=> alpha-D-Glucose 6-phosphate. alpha-D-Glucose 6-phosphate <=> beta-D-Fructose 6-phosphate (R02740, EC 5.3.1.9). Catalysed by glucose-6-phosphate isomerase: EOS98_21215.
2-Deoxy-D-ribose 1-phosphate <=> 2-Deoxy-D-ribose 5-phosphate (R02749, EC 5.4.2.7). Catalysed by phosphopentomutase: deoB.
2-Deoxy-D-ribose 5-phosphate <=> D-Glyceraldehyde 3-phosphate. 2-Deoxy-D-ribose 5-phosphate <=> D-Glyceraldehyde 3-phosphate + Acetaldehyde (R01066, EC 4.1.2.4). Catalysed by deoxyribose-phosphate aldolase: EOS98_19415.
2-Deoxy-D-ribose 5-phosphate <=> Deoxyribose. 2-Deoxy-D-ribose 5-phosphate + ADP <=> Deoxyribose + ATP (R02750, EC 2.7.1.15, 2.7.1.229). Catalysed by ribokinase: rbsK, EOS98_22915.
3-Oxoacyl-[acyl-carrier protein] <=> (3R)-3-Hydroxyacyl-[acyl-carrier protein]. (3R)-3-Hydroxyacyl-[acyl-carrier protein] + NADP+ <=> 3-Oxoacyl-[acyl-carrier protein] + NADPH + H+ (R02767, EC 1.1.1.100). Catalysed by 3-oxoacyl-[acyl-carrier protein] reductase: fabG.
(3R)-3-Hydroxyacyl-[acyl-carrier protein] <=> trans-2,3-Dehydroacyl-[acyl-carrier protein]. (3R)-3-Hydroxyacyl-[acyl-carrier protein] <=> trans-2,3-Dehydroacyl-[acyl-carrier protein] + H2O (R10208, EC 4.2.1.59). Catalysed by 3-hydroxyacyl-[acyl-carrier protein] dehydratase / trans-2-decenoyl-[acyl-carrier protein] isomerase: EOS98_14285; 3-hydroxyacyl-[acyl-carrier-protein] dehydratase: fabZ.
UDP-N-acetylmuramoyl-L-alanine <=> UDP-N-acetylmuramoyl-L-alanyl-D-glutamate. ATP + UDP-N-acetylmuramoyl-L-alanine + D-Glutamate <=> ADP + Orthophosphate + UDP-N-acetylmuramoyl-L-alanyl-D-glutamate (R02783, EC 6.3.2.9). Catalysed by UDP-N-acetylmuramoylalanine--D-glutamate ligase: EOS98_18600.
UDP-N-acetylmuramoyl-L-alanyl-gamma-D-glutamyl-L-lysine <=> UDPMurNAc(oyl-L-Ala-D-gamma-Glu-L-Lys-D-Ala-D-Ala). ATP + UDP-N-acetylmuramoyl-L-alanyl-gamma-D-glutamyl-L-lysine + D-Alanyl-D-alanine <=> ADP + Orthophosphate + UDPMurNAc(oyl-L-Ala-D-gamma-Glu-L-Lys-D-Ala-D-Ala) (R04573, EC 6.3.2.10). Catalysed by UDP-N-acetylmuramoyl-tripeptide--D-alanyl-D-alanine ligase: EOS98_18610.
UDPMurNAc(oyl-L-Ala-D-gamma-Glu-L-Lys-D-Ala-D-Ala) <=> MurAc(oyl-L-Ala-D-gamma-Glu-L-Lys-D-Ala-D-Ala)-diphospho-undecaprenol. UDPMurNAc(oyl-L-Ala-D-gamma-Glu-L-Lys-D-Ala-D-Ala) + di-trans,poly-cis-Undecaprenyl phosphate <=> UMP + MurAc(oyl-L-Ala-D-gamma-Glu-L-Lys-D-Ala-D-Ala)-diphospho-undecaprenol (R05629, EC 2.7.8.13). Catalysed by phospho-N-acetylmuramoyl-pentapeptide-transferase: EOS98_18605.
MurAc(oyl-L-Ala-D-gamma-Glu-L-Lys-D-Ala-D-Ala)-diphospho-undecaprenol <=> Undecaprenyl-diphospho-N-acetylmuramoyl-(N-acetylglucosamine)-L-alanyl-gamma-D-glutamyl-L-lysyl-D-alanyl-D-alanine. MurAc(oyl-L-Ala-D-gamma-Glu-L-Lys-D-Ala-D-Ala)-diphospho-undecaprenol + UDP-N-acetyl-alpha-D-glucosamine <=> Undecaprenyl-diphospho-N-acetylmuramoyl-(N-acetylglucosamine)-L-alanyl-gamma-D-glutamyl-L-lysyl-D-alanyl-D-alanine + UDP (R05662, EC 2.4.1.227). Catalysed by UDP-N-acetylglucosamine--N-acetylmuramyl-(pentapeptide) pyrophosphoryl-undecaprenol N-acetylglucosamine transferase: murG.
XTP <=> Xanthosine 5'-phosphate. XTP + H2O <=> Xanthosine 5'-phosphate + Diphosphate (R02720, EC 3.6.1.66). Catalysed by XTP/dITP diphosphohydrolase: EOS98_03850.
Pantetheine <=> Pantetheine 4'-phosphate. ATP + Pantetheine <=> ADP + Pantetheine 4'-phosphate (R02971, EC 2.7.1.33). Catalysed by type I pantothenate kinase: EOS98_21630.
UDP-N-acetylmuramoyl-L-alanine <=> UDP-N-acetylmuramate. ATP + UDP-N-acetylmuramate + L-Alanine <=> ADP + Orthophosphate + UDP-N-acetylmuramoyl-L-alanine (R03193, EC 6.3.2.8). Catalysed by UDP-N-acetylmuramate--alanine ligase: EOS98_18585.
O-Acetyl-L-homoserine <=> L-Cystathionine. O-Acetyl-L-homoserine + L-Cysteine <=> L-Cystathionine + Acetate (R03217, EC 2.5.1.48). Catalysed by cystathionine gamma-synthase: EOS98_21810.
3-Hydroxyphenylacetate <=> 3,4-Dihydroxyphenylacetate. 3-Hydroxyphenylacetate + Oxygen + NADH + H+ <=> 3,4-Dihydroxyphenylacetate + NAD+ + H2O (R03299, EC 1.14.14.9). Catalysed by 4-hydroxyphenylacetate 3-monooxygenase: hpaB; flavin reductase (NADH): EOS98_14125.
2',3'-Cyclic AMP <=> 3'-AMP. 2',3'-Cyclic AMP + H2O <=> 3'-AMP (R03537, EC 3.1.4.16). Catalysed by 2',3'-cyclic-nucleotide 2'-phosphodiesterase / 3'-nucleotidase: EOS98_20225.
3'-AMP <=> Adenosine. 3'-AMP + H2O <=> Adenosine + Orthophosphate (R01562, EC 3.1.3.6). Catalysed by 2',3'-cyclic-nucleotide 2'-phosphodiesterase / 3'-nucleotidase: EOS98_20225; 5'/3'-nucleotidase: surE.
2',3'-Cyclic UMP <=> 3'-UMP. 2',3'-Cyclic UMP + H2O <=> 3'-UMP (R03538, EC 3.1.4.16). Catalysed by 2',3'-cyclic-nucleotide 2'-phosphodiesterase / 3'-nucleotidase: EOS98_20225.
3'-UMP <=> Uridine. 3'-UMP + H2O <=> Uridine + Orthophosphate (R01877, EC 3.1.3.6). Catalysed by 2',3'-cyclic-nucleotide 2'-phosphodiesterase / 3'-nucleotidase: EOS98_20225; 5'/3'-nucleotidase: surE.
Carbamate <=> Carbamoyl phosphate. ATP + Carbamate <=> ADP + Carbamoyl phosphate (R01395, EC 2.7.2.2, 6.3.5.5). Catalysed by carbamate kinase: EOS98_16440, arcC; carbamoyl-phosphate synthase large subunit: EOS98_18905; carbamoyl-phosphate synthase small subunit: EOS98_18910.
D-Allulose 6-phosphate <=> D-Fructose 6-phosphate (R09031, EC 5.1.3.-). Catalysed by D-allulose-6-phosphate 3-epimerase: EOS98_20660.
L-Selenocysteine <=> L-Alanine + Hydrogen selenide. L-Selenocysteine + Reduced acceptor <=> Hydrogen selenide + L-Alanine + Acceptor (R03599, EC 4.4.1.16). Catalysed by cysteine desulfurase / selenocysteine lyase: sufS (EOS98_12605).
Hydrogen selenide <=> Selenophosphoric acid. ATP + Hydrogen selenide + H2O <=> AMP + Selenophosphoric acid + Orthophosphate (R03595, EC 2.7.9.3). Catalysed by selenide, water dikinase: selD (EOS98_12985).
Selenophosphoric acid <=> L-Selenocysteinyl-tRNA(Sec). L-Seryl-tRNA(Sec) + Selenophosphoric acid <=> L-Selenocysteinyl-tRNA(Sec) + Orthophosphate (R08219, EC 2.9.1.1). Catalysed by L-seryl-tRNA(Ser) seleniumtransferase: EOS98_00835, EOS98_20005.
Linoleate <=> Phosphatidylcholine. Phosphatidylcholine + H2O <=> 1-Acyl-sn-glycero-3-phosphocholine + Linoleate (R07064, EC 3.1.1.4). Catalysed by phospholipase A1/A2: EOS98_22545.
Glutaminyl-tRNA <=> L-Glutamine. ATP + L-Glutamine + tRNA(Gln) <=> AMP + Diphosphate + Glutaminyl-tRNA (R03652, EC 6.1.1.18). Catalysed by glutaminyl-tRNA synthetase: glnS (EOS98_15690).
Phylloquinone <=> Phylloquinol. Phylloquinone + NADH + H+ <=> Phylloquinol + NAD+ (R03816, EC 1.6.5.2). Catalysed by NAD(P)H dehydrogenase (quinone): EOS98_14005; NAD(P)H dehydrogenase (quinone): EOS98_20235.
2',3'-Cyclic CMP <=> 3'-CMP. 2',3'-Cyclic CMP + H2O <=> 3'-CMP (R03929, EC 3.1.4.16). Catalysed by 2',3'-cyclic-nucleotide 2'-phosphodiesterase / 3'-nucleotidase: EOS98_20225.
3'-CMP <=> Cytidine. 3'-CMP + H2O <=> Cytidine + Orthophosphate (R02370, EC 3.1.3.6). Catalysed by 2',3'-cyclic-nucleotide 2'-phosphodiesterase / 3'-nucleotidase: EOS98_20225; 5'/3'-nucleotidase: surE.
3-Hydroxyisovaleryl-CoA <=> 3-Methylcrotonyl-CoA. 3-Hydroxyisovaleryl-CoA <=> 3-Methylcrotonyl-CoA + H2O (R04137, EC 4.2.1.17). Catalysed by 3-hydroxyacyl-CoA dehydrogenase / enoyl-CoA hydratase / 3-hydroxybutyryl-CoA epimerase: fadJ; 3-hydroxyacyl-CoA dehydrogenase / enoyl-CoA hydratase / 3-hydroxybutyryl-CoA epimerase / enoyl-CoA isomerase: fadB.
2-Aminoethylphosphonate <=> Phosphonoacetaldehyde. 2-Aminoethylphosphonate + Pyruvate <=> Phosphonoacetaldehyde + L-Alanine (R04152, EC 2.6.1.37). Catalysed by 2-aminoethylphosphonate-pyruvate transaminase: phnW (EOS98_16955).
alpha-D-Galactosyl-(1->4)-beta-D-galactosyl-(1->4)-beta-D-glucosyl-(1<->1)-ceramide <=> Lactosylceramide. alpha-D-Galactosyl-(1->4)-beta-D-galactosyl-(1->4)-beta-D-glucosyl-(1<->1)-ceramide + H2O <=> D-Galactose + Lactosylceramide (R03618, EC 3.2.1.22). Catalysed by alpha-galactosidase: melA.
(2S,3S)-3-Hydroxy-2-methylbutanoyl-CoA <=> 2-Methylacetoacetyl-CoA. (2S,3S)-3-Hydroxy-2-methylbutanoyl-CoA + NAD+ <=> 2-Methylacetoacetyl-CoA + NADH + H+ (R04203, EC 1.1.1.35). Catalysed by 3-hydroxyacyl-CoA dehydrogenase / enoyl-CoA hydratase / 3-hydroxybutyryl-CoA epimerase: fadJ; 3-hydroxyacyl-CoA dehydrogenase / enoyl-CoA hydratase / 3-hydroxybutyryl-CoA epimerase / enoyl-CoA isomerase: fadB.
(2S,3S)-3-Hydroxy-2-methylbutanoyl-CoA <=> 2-Methylbut-2-enoyl-CoA. (2S,3S)-3-Hydroxy-2-methylbutanoyl-CoA <=> 2-Methylbut-2-enoyl-CoA + H2O (R04204, EC 4.2.1.17). Catalysed by 3-hydroxyacyl-CoA dehydrogenase / enoyl-CoA hydratase / 3-hydroxybutyryl-CoA epimerase: fadJ; 3-hydroxyacyl-CoA dehydrogenase / enoyl-CoA hydratase / 3-hydroxybutyryl-CoA epimerase / enoyl-CoA isomerase: fadB.
L-Selenocysteine <=> L-Selenocystathionine. O-Phosphorylhomoserine + L-Selenocysteine <=> L-Selenocystathionine + Orthophosphate (R04944, EC 2.5.1.48). Catalysed by cystathionine gamma-synthase: EOS98_21810.
L-Selenocystathionine <=> Selenohomocysteine. L-Selenocystathionine + H2O <=> Selenohomocysteine + Ammonia + Pyruvate (R04941, EC 4.4.1.13). Catalysed by cysteine-S-conjugate beta-lyase: EOS98_03515; cysteine-S-conjugate beta-lyase: EOS98_11630, EOS98_12135.
Selenohomocysteine <=> L-Selenomethionine. Selenohomocysteine + 5-Methyltetrahydropteroyltri-L-glutamate <=> L-Selenomethionine + Tetrahydropteroyltri-L-glutamate (R09365, EC 2.1.1.13, 2.1.1.14). Catalysed by 5-methyltetrahydrofolate--homocysteine methyltransferase: EOS98_21390; 5-methyltetrahydropteroyltriglutamate--homocysteine methyltransferase: EOS98_22505.
L-Selenomethionine <=> Selenomethionyl-tRNA(Met). ATP + L-Selenomethionine + tRNA(Met) <=> AMP + Diphosphate + Selenomethionyl-tRNA(Met) (R04773, EC 6.1.1.10). Catalysed by methionyl-tRNA synthetase: EOS98_08195.
L-Selenocysteine <=> L-Selenocystathionine. O-Succinyl-L-homoserine + L-Selenocysteine <=> L-Selenocystathionine + Succinate (R04946, EC 2.5.1.48). Catalysed by cystathionine gamma-synthase: EOS98_21810.
2',3'-Cyclic GMP <=> Guanosine 3'-phosphate. 2',3'-Cyclic GMP + H2O <=> Guanosine 3'-phosphate (R05135, EC 3.1.4.16). Catalysed by 2',3'-cyclic-nucleotide 2'-phosphodiesterase / 3'-nucleotidase: EOS98_20225.
Guanosine 3'-phosphate <=> Guanosine. Guanosine 3'-phosphate + H2O <=> Guanosine + Orthophosphate (R02148, EC 3.1.3.6). Catalysed by 2',3'-cyclic-nucleotide 2'-phosphodiesterase / 3'-nucleotidase: EOS98_20225; 5'/3'-nucleotidase: surE.
trans-3-Chloroallyl aldehyde <=> trans-3-Chloro-2-propene-1-ol. trans-3-Chloro-2-propene-1-ol + NAD+ <=> trans-3-Chloroallyl aldehyde + NADH + H+ (R05233, EC 1.1.1.1). Catalysed by alcohol dehydrogenase: fucO; S-(hydroxymethyl)glutathione dehydrogenase / alcohol dehydrogenase: EOS98_11220; acetaldehyde dehydrogenase / alcohol dehydrogenase: EOS98_10500, EOS98_15045; alcohol dehydrogenase, propanol-preferring: adhP.
cis-3-Chloroallyl aldehyde <=> cis-3-Chloro-2-propene-1-ol. cis-3-Chloro-2-propene-1-ol + NAD+ <=> cis-3-Chloroallyl aldehyde + NADH + H+ (R05234, EC 1.1.1.1). Catalysed by alcohol dehydrogenase: fucO; S-(hydroxymethyl)glutathione dehydrogenase / alcohol dehydrogenase: EOS98_11220; acetaldehyde dehydrogenase / alcohol dehydrogenase: EOS98_10500, EOS98_15045; alcohol dehydrogenase, propanol-preferring: adhP.
Chloroacetic acid <=> Glycolate. Chloroacetic acid + H2O <=> Glycolate + Hydrochloric acid (R05287, EC 3.8.1.3). Catalysed by haloacetate dehalogenase: EOS98_17450.
cis-2-Chloro-4-carboxymethylenebut-2-en-1,4-olide <=> 2-Chloromaleylacetate. cis-2-Chloro-4-carboxymethylenebut-2-en-1,4-olide + H2O <=> 2-Chloromaleylacetate (R05511, EC 3.1.1.45). Catalysed by carboxymethylenebutenolidase: EOS98_22490.
Biuret <=> Urea-1-carboxylate. Biuret + H2O <=> Urea-1-carboxylate + Ammonia (R05563, EC 3.5.1.84). Catalysed by biuret amidohydrolase: EOS98_23690.
D-Galactarate <=> 5-Dehydro-4-deoxy-D-glucarate. D-Galactarate <=> 5-Dehydro-4-deoxy-D-glucarate + H2O (R05608, EC 4.2.1.42). Catalysed by galactarate dehydratase: garD (EOS98_03005); L-talarate/galactarate dehydratase: EOS98_00750.
Reduced riboflavin <=> Riboflavin. Reduced riboflavin + NADP+ <=> Riboflavin + NADPH + H+ (R05707, EC 1.5.1.41). Catalysed by NAD(P)H-flavin reductase: EOS98_22430.
Cobalt-precorrin 3 <=> Cobalt-precorrin 4. Cobalt-precorrin 3 + S-Adenosyl-L-methionine <=> Cobalt-precorrin 4 + S-Adenosyl-L-homocysteine (R05809, EC 2.1.1.131). Catalysed by precorrin-3B C17-methyltransferase / cobalt-factor III methyltransferase: EOS98_08875.
D-Sorbitol <=> Sorbitol 6-phosphate. Protein N(pi)-phospho-L-histidine + D-Sorbitol <=> Protein histidine + Sorbitol 6-phosphate (R05820, EC 2.7.1.198). Catalysed by glucitol/sorbitol PTS system EIIA component: EOS98_05335; glucitol/sorbitol PTS system EIIB component: srlE (EOS98_05340); glucitol/sorbitol PTS system EIIC component: srlA (EOS98_05345).
Sorbitol 6-phosphate <=> D-Fructose 6-phosphate. Sorbitol 6-phosphate + NAD+ <=> D-Fructose 6-phosphate + NADH + H+ (R07133, EC 1.1.1.140). Catalysed by sorbitol-6-phosphate 2-dehydrogenase: EOS98_05330.
L-Allothreonine <=> Glycine. L-Allothreonine <=> Glycine + Acetaldehyde (R06171, EC 4.1.2.48). Catalysed by threonine aldolase: EOS98_14700.
Quinate <=> 3-Dehydroquinate. Quinate + NADP+ <=> 3-Dehydroquinate + NADPH + H+ (R06846, EC 1.1.1.282). Catalysed by quinate/shikimate dehydrogenase: EOS98_12675.
1-(1-Alkenyl)-sn-glycero-3-phosphoethanolamine <=> O-1-Alk-1-enyl-2-acyl-sn-glycero-3-phosphoethanolamine. O-1-Alk-1-enyl-2-acyl-sn-glycero-3-phosphoethanolamine + H2O <=> 1-(1-Alkenyl)-sn-glycero-3-phosphoethanolamine + Carboxylate (R07379, EC 3.1.1.4). Catalysed by phospholipase A1/A2: EOS98_22545.
(R)-Lipoate <=> Lipoyl-AMP. ATP + (R)-Lipoate <=> Diphosphate + Lipoyl-AMP (R07770, EC 6.3.1.20). Catalysed by lipoate---protein ligase: EOS98_19370.
4-Fluoromuconolactone <=> 2-Maleylacetate. 4-Fluoromuconolactone + H2O <=> 2-Maleylacetate + Hydrofluoric acid (R08121, EC 3.1.1.45). Catalysed by carboxymethylenebutenolidase: EOS98_22490.
FADH2 <=> FAD. FADH2 + NAD+ <=> FAD + NADH + H+ (R09748, EC 1.5.1.36). Catalysed by flavin reductase (NADH): EOS98_14125.
Reduced riboflavin <=> Riboflavin. Reduced riboflavin + NAD+ <=> Riboflavin + NADH + H+ (R09750, EC 1.5.1.36, 1.5.1.41). Catalysed by flavin reductase (NADH): EOS98_14125; NAD(P)H-flavin reductase: EOS98_22430.
1D-chiro-Inositol <=> 1-Keto-D-chiro-inositol. 1D-chiro-Inositol + NAD+ <=> 1-Keto-D-chiro-inositol + NADH + H+ (R09951, EC 1.1.1.369). Catalysed by myo-inositol 2-dehydrogenase / D-chiro-inositol 1-dehydrogenase: EOS98_20070, EOS98_20100.
1-Keto-D-chiro-inositol <=> 2,4,6/3,5-Pentahydroxycyclohexanone (R09952, EC 5.3.99.11). Catalysed by 2-keto-myo-inositol isomerase: EOS98_20060, EOS98_20090.
Linamarin <=> Acetone cyanohydrin. Linamarin + H2O <=> Acetone cyanohydrin + beta-D-Glucose (R10040, EC 3.2.1.21). Catalysed by beta-glucosidase: bglX.
Propane-1,2-diol <=> Hydroxyacetone. Propane-1,2-diol + NAD+ <=> Hydroxyacetone + NADH + H+ (R10717, EC 1.1.1.6). Catalysed by glycerol dehydrogenase: EOS98_21765.
L-Allothreonine <=> L-2-Amino-3-oxobutanoic acid. L-Allothreonine + NADP+ <=> L-2-Amino-3-oxobutanoic acid + NADPH + H+ (R10851, EC 1.1.1.381). Catalysed by 3-hydroxy acid dehydrogenase / malonic semialdehyde reductase: ydfG.
(S)-2-Aminobutanoate <=> 2-Oxobutanoate. (S)-2-Aminobutanoate + 2-Oxoglutarate <=> 2-Oxobutanoate + L-Glutamate (R10991, EC 2.6.1.42). Catalysed by branched-chain amino acid aminotransferase: ilvE.
(S)-2-Aminobutanoate <=> gamma-L-Glutamyl-L-2-aminobutyrate. ATP + L-Glutamate + (S)-2-Aminobutanoate <=> ADP + Orthophosphate + gamma-L-Glutamyl-L-2-aminobutyrate (R10993, EC 6.3.2.2). Catalysed by glutamate---cysteine ligase: gshA.
gamma-L-Glutamyl-L-2-aminobutyrate <=> Ophthalmate. ATP + gamma-L-Glutamyl-L-2-aminobutyrate + Glycine <=> ADP + Orthophosphate + Ophthalmate (R10994, EC 6.3.2.3). Catalysed by glutathione synthase: EOS98_03890.
(R)-Lipoate <=> Enzyme N6-(lipoyl)lysine. ATP + (R)-Lipoate + [Lipoyl-carrier protein]-L-lysine <=> Protein N6-(lipoyl)lysine + AMP + Diphosphate (R11143, EC 6.3.1.20). Catalysed by lipoate---protein ligase: EOS98_19370.
H. pylori KDO2-lipid IVA <=> Stearoyl-KDO2-lipid IVA. Octadecanoyl-[acyl-carrier protein] + H. pylori KDO2-lipid IVA <=> Stearoyl-KDO2-lipid IVA + Acyl-carrier protein (R12193, EC 2.3.1.-). Catalysed by Kdo2-lipid IVA lauroyltransferase/acyltransferase: lpxL.
Acyl-[acyl-carrier protein] <=> Acyl phosphate. Acyl-[acyl-carrier protein] + Orthophosphate <=> Acyl phosphate + Acyl-carrier protein (R12240, EC 2.3.1.274). Catalysed by phosphate acyltransferase: plsX (EOS98_13590).
(R)-Lipoate <=> Lipoylprotein. ATP + (R)-Lipoate + Glycine cleavage system H <=> Lipoylprotein + AMP + Diphosphate (R12433, EC 6.3.1.20). Catalysed by lipoate---protein ligase: EOS98_19370.
Dihydrolipoate <=> Dihydrolipoyl-AMP. ATP + Dihydrolipoate <=> Dihydrolipoyl-AMP + Diphosphate (R12434). Catalysed by lipoate---protein ligase: EOS98_19370.
Daidzin <=> Daidzein. Daidzin + H2O <=> Daidzein + beta-D-Glucose (R13051, EC 3.2.1.21). Catalysed by beta-glucosidase: bglX.
Acyl-[acyl-carrier protein] + Malonyl-[acyl-carrier protein] <=> 3-Oxoacyl-[acyl-carrier protein] + CO2 + Acyl-carrier protein (R02768, EC 2.3.1.179, 2.3.1.41). Catalysed by 3-oxoacyl-[acyl-carrier-protein] synthase I: EOS98_07120; 3-oxoacyl-[acyl-carrier-protein] synthase II: EOS98_13565.

Other genes on the map:
cydX (EOS98_15470): cytochrome bd-I oxidase subunit CydX [K00424; EC 7.1.1.7]
EOS98_22990: F0F1 ATP synthase subunit A [K02108]
EOS98_23000: F0F1 ATP synthase subunit B [K02109]
EOS98_22995: F0F1 ATP synthase subunit C [K02110]
atpA (EOS98_23010): F0F1 ATP synthase subunit alpha [K02111; EC 7.1.2.2, 7.2.2.1]
atpD (EOS98_23020): F0F1 ATP synthase subunit beta [K02112; EC 7.1.2.2, 7.2.2.1]
EOS98_23005: F0F1 ATP synthase subunit delta [K02113]
EOS98_23025: F0F1 ATP synthase subunit epsilon [K02114]
EOS98_23015: F0F1 ATP synthase subunit gamma [K02115]
EOS98_16900: cytochrome o ubiquinol oxidase subunit III [K02299]
EOS98_16905: cytochrome o ubiquinol oxidase subunit IV [K02300]
EOS98_04540: L-fucose mutarotase [K02431; EC 5.1.3.29]
EOS98_15700: glucosamine-6-phosphate deaminase [K02564; EC 3.5.99.6]
EOS98_00640: lipopolysaccharide 1,6-galactosyltransferase [K02840; EC 2.4.1.-]
rfaC (EOS98_00675): lipopolysaccharide heptosyltransferase RfaC [K02841; EC 2.4.99.23]
rfaF (EOS98_00680): ADP-heptose--LPS heptosyltransferase RfaF [K02843; EC 2.4.99.24]
EOS98_00620: glycosyltransferase family 1 protein [K02844; EC 2.4.1.-]
rfaL (EOS98_00670): O-antigen ligase RfaL [K02847; EC 2.4.99.26]
rfaP (EOS98_00625): lipopolysaccharide core heptose(I) kinase RfaP [K02848; EC 2.7.1.235]
rfaQ (EOS98_00615): lipopolysaccharide core heptosyltransferase RfaQ [K02849; EC 2.4.99.25]
rfaY (EOS98_00655): lipopolysaccharide core heptose(II) kinase RfaY [K02850; EC 2.7.1.-]
EOS98_00645: lipopolysaccharide 3-alpha-galactosyltransferase [K03278; EC 2.4.1.44]
EOS98_00650: lipopolysaccharide glucosyltransferase RfaJ [K03279; EC 2.4.1.58]
EOS98_00665: lipopolysaccharide N-acetylglucosaminyltransferase [K03280; EC 2.4.1.56]
torC (EOS98_00070): pentaheme c-type cytochrome TorC [K03532]
torD (EOS98_00080): molecular chaperone TorD [K03533]
ftsI (EOS98_10040): peptidoglycan glycosyltransferase FtsI [K03587; EC 3.4.16.4]
ftsI (EOS98_18620): peptidoglycan glycosyltransferase FtsI [K03587; EC 3.4.16.4]
EOS98_02650: monofunctional biosynthetic peptidoglycan transglycosylase [K03814; EC 2.4.99.28]
EOS98_13495: NAD(P)/FAD-dependent oxidoreductase [K03885; EC 1.6.5.9]
EOS98_18260: bifunctional glycosyl transferase/transpeptidase [K05365; EC 2.4.99.28, 3.4.16.4]
EOS98_01810: carboxypeptidase/penicillin-binding protein 1A [K05366; EC 2.4.99.28, 3.4.16.4]
EOS98_06295: penicillin-binding protein 1C [K05367; EC 2.4.99.28]
mrdA (EOS98_09555): penicillin-binding protein 2 [K05515; EC 3.4.16.4]
EOS98_15920: penicillin-binding protein 2 [K05515; EC 3.4.16.4]
dacD (EOS98_08700): serine-type D-Ala-D-Ala carboxypeptidase DacD [K07258; EC 3.4.16.4]
EOS98_14870: serine-type D-Ala-D-Ala carboxypeptidase [K07258; EC 3.4.16.4]
EOS98_15935: serine-type D-Ala-D-Ala carboxypeptidase [K07258; EC 3.4.16.4]
EOS98_02785: serine-type D-Ala-D-Ala carboxypeptidase [K07259; EC 3.4.16.4, 3.4.21.-]
EOS98_22230: alpha-glucosidase [K15922; EC 3.2.1.199]
EOS98_06580: penicillin binding protein PBP4B [K21469; EC 3.4.16.4]
cbdX (EOS98_10245): cytochrome bd-II oxidase subunit CbdX [K22501; EC 7.1.1.7]
EOS98_02915: SCP2 domain-containing protein [K24843]

Name of this pathway: Metabolic pathways - Salmonella sp. SSDFZ69
KEGG pathway salz01100

Modules complete in this genome:
Valine/isoleucine biosynthesis, pyruvate => valine / 2-oxobutanoate => isoleucine (M00019)
Serine biosynthesis, glycerate-3P => serine (M00020)
Cysteine biosynthesis, serine => cysteine (M00021)
Shikimate pathway, phosphoenolpyruvate + erythrose-4P => chorismate (M00022)
Tryptophan biosynthesis, chorismate => tryptophan (M00023)
Phenylalanine biosynthesis, chorismate => phenylpyruvate => phenylalanine (M00024)
Tyrosine biosynthesis, chorismate => HPP => tyrosine (M00025)
Riboflavin biosynthesis, plants and bacteria, GTP => riboflavin/FMN/FAD (M00125)
Tetrahydrofolate biosynthesis, GTP => THF (M00126)
Fumarate reductase, prokaryotes (M00150)
C10-C20 isoprenoid biosynthesis, bacteria (M00364)
Histidine biosynthesis, PRPP => histidine (M00026)
Ornithine biosynthesis, glutamate => ornithine (M00028)
Thiamine biosynthesis, prokaryotes, AIR (+ DXP/tyrosine) => TMP/TPP (M00127)
De novo purine biosynthesis, PRPP + glutamine => IMP (M00048)
Adenine ribonucleotide biosynthesis, IMP => ADP,ATP (M00049)
Guanine ribonucleotide biosynthesis, IMP => GDP,GTP (M00050)
De novo pyrimidine biosynthesis, glutamine (+ PRPP) => UMP (M00051)
Pyrimidine ribonucleotide biosynthesis, UMP => UDP/UTP,CDP/CTP (M00052)
Deoxyribonucleotide biosynthesis, ADP/GDP/CDP/UDP => dATP/dGTP/dCTP/dUTP (M00053)
beta-Oxidation, acyl-CoA synthesis (M00086)
Polyamine biosynthesis, arginine => agmatine => putrescine => spermidine (M00133)
KDO2-lipid A biosynthesis, Raetz pathway, LpxL-LpxM type (M00060)
Glucuronate degradation, glucuronate => pyruvate + glyceraldehyde-3P (M00061)
CMP-KDO biosynthesis, ribulose-5P => CMP-KDO (M00063)
ADP-LDmanHep biosynthesis, sedoheptulose-7P => ADP-LDmanHep (M00064)
Cytochrome bd ubiquinol oxidase (M00153)
Histidine degradation, histidine => N-formiminoglutamate => glutamate (M00045)
NADH:quinone oxidoreductase, prokaryotes (M00144)
Succinate dehydrogenase, prokaryotes (M00149)
Citrate cycle, first carbon oxidation, oxaloacetate => 2-oxoglutarate (M00010)
Citrate cycle, second carbon oxidation, 2-oxoglutarate => oxaloacetate (M00011)
Glyoxylate cycle (M00012)
Glycolysis, core module involving three-carbon compounds (M00002)
Gluconeogenesis, oxaloacetate => fructose-6P (M00003)
Pentose phosphate pathway (Pentose phosphate cycle) (M00004)
PRPP biosynthesis, ribose-5P => PRPP (M00005)
Pentose phosphate pathway, oxidative phase, glucose-6P => ribulose-5P (M00006)
Glycolysis (Embden-Meyerhof pathway), glucose => pyruvate (M00001)
NAD biosynthesis, aspartate => quinolinate => NAD (M00115)
Menaquinone biosynthesis, chorismate (+ polyprenyl-PP) => menaquinol (M00116)
Ubiquinone biosynthesis, prokaryotes, chorismate (+ polyprenyl-PP) => ubiquinol (M00117)
Glutathione biosynthesis, glutamate => glutathione (M00118)
Pantothenate biosynthesis, valine/L-aspartate => pantothenate (M00119)
Pentose phosphate pathway, non-oxidative phase, fructose-6P => ribose-5P (M00007)
Entner-Doudoroff pathway, glucose-6P => glyceraldehyde-3P + pyruvate (M00008)
Citrate cycle (TCA cycle, Krebs cycle) (M00009)
Proline biosynthesis, glutamate => proline (M00015)
Lysine biosynthesis, succinyl-DAP pathway, aspartate => lysine (M00016)
Methionine biosynthesis, aspartate => homoserine => methionine (M00017)
Threonine biosynthesis, aspartate => homoserine => threonine (M00018)
Coenzyme A biosynthesis, pantothenate => CoA (M00120)
Heme biosynthesis, plants and bacteria, glutamate => heme (M00121)
Cobalamin biosynthesis, cobyrinate a,c-diamide => cobalamin (M00122)
Biotin biosynthesis, pimeloyl-ACP/CoA => biotin (M00123)
Pyridoxal phosphate biosynthesis, erythrose-4P => pyridoxal-P (M00124)
C5 isoprenoid biosynthesis, non-mevalonate pathway (M00096)
Assimilatory sulfate reduction, sulfate => H2S (M00176)
Homoprotocatechuate degradation, homoprotocatechuate => 2-oxohept-3-enedioate (M00533)
UDP-Glc biosynthesis, Glc => UDP-Glc (M00549)
Ascorbate degradation, ascorbate => D-xylulose-5P (M00550)
Glycine cleavage system (M00621)
Galactose degradation, Leloir pathway, galactose => alpha-D-glucose-1P (M00632)
Und-P-alpha-L-Ara4N biosynthesis, UDP-Glc => UDP-L-Ara4FN => Und-P-alpha-L-Ara4N (M00761)
Cytochrome o ubiquinol oxidase (M00417)
UDP-Gal biosynthesis, Gal => UDP-Gal (M00554)
Dissimilatory nitrate reduction, nitrate => ammonia (M00530)
Trehalose biosynthesis, D-glucose-1P => trehalose (M00565)
Isoleucine biosynthesis, threonine => 2-oxobutanoate => isoleucine (M00570)
Pimeloyl-ACP biosynthesis, BioC-BioH pathway, malonyl-ACP => pimeloyl-ACP (M00572)
F-type ATPase, prokaryotes and chloroplasts (M00157)
Phosphate acetyltransferase-acetate kinase pathway, acetyl-CoA => acetate (M00579)
Leucine biosynthesis, 2-oxoisovalerate => 2-oxoisocaproate (M00432)
Fatty acid biosynthesis, initiation (M00082)
Fatty acid biosynthesis, elongation (M00083)
CAM (Crassulacean acid metabolism), dark (M00168)
Pyruvate oxidation, pyruvate => acetyl-CoA (M00307)
beta-Oxidation (M00087)
Phosphatidylethanolamine (PE) biosynthesis, PA => PS => PE (M00093)
Arginine biosynthesis, ornithine => arginine (M00844)
Siroheme biosynthesis, glutamyl-tRNA => siroheme (M00846)
Glycogen degradation, glycogen => glucose-6P (M00855)
dTDP-L-Rha biosynthesis, Glc-1P => dTDP-L-Rha (M00793)
Glycogen biosynthesis, glucose-1P => glycogen/starch (M00854)
Arginine succinyltransferase pathway, arginine => glutamate (M00879)
Lipoic acid biosynthesis, plants and bacteria, octanoyl-ACP => dihydrolipoyl-E2/H (M00881)
Molybdenum cofactor biosynthesis, GTP => molybdenum cofactor (M00880)
Pyrimidine deoxyribonucleotide biosynthesis, UDP => dTTP (M00938)
Proline degradation, proline => glutamate (M00970)
Lysine degradation, bacteria, L-lysine => succinate (M00956)
UDP-GlcNAc biosynthesis, prokaryotes, Fru-6P => UDP-GlcNAc (M00909)
Thiamine salvage pathway, HMP/HET => TMP (M00899)
Ubiquinone biosynthesis, O2-independent, prokaryotes, chorismate (+ polyprenyl-PP) => ubiquinol (M00989)
UDP-MurNAc biosynthesis, Fru-6P => UDP-MurNAc (M00995)
GDP-L-Fuc biosynthesis, GDP-Man => GDP-L-Fuc (M01016)
CDP-Abe biosynthesis, Glc-1P => CDP-Abe (M01030)
PreQ1 biosynthesis, GTP => 7-Aminomethyl-7-deazaguanine (M00988)
Sulfoquinovose degradation, sulfoglycolytic Embden-Meyerhof pathway, beta-sulfoquinovose => (S)-DHPS (M01049)
UDP-ManNAcA biosynthesis, UDP-GlcNAc => UDP-ManNAcA (M01014)
dTDP-D-Fuc4NAc biosynthesis, Glc-1P => dTDP-D-Fuc4NAc (M01025)
Methylcitrate cycle (M00982)
GDP-Man biosynthesis, Fru-6P => GDP-Man (M01000)
